Amino sugar and nucleotide sugar metabolism in Denitrovibrio acetiphilus (strain DSM 12809 / N2460)
Subsystem of Path2Models BMID000000141457, a genome-scale metabolic model of Denitrovibrio acetiphilus (strain DSM 12809 / N2460). It holds 35 reactions and 52 genes.
The model assigns no subsystems; reactions are grouped by the KEGG pathway of their KEGG reaction, so a group may be only a fragment of its pathway. Arrows are two-way because the pipeline did not curate directions.

reaction | equation | compartment | EC | gene rule | PMID
GDP-L-fucose:NADP+ 4-oxidoreductase (3,5-epimerizing) | H(+) + GDP-4-dehydro-6-deoxy-alpha-D-mannose(2-) + NADPH ⇌ GDP-beta-L-fucose(2-) + NADP(+) | intracellular | 1.1.1.271 | Dacet_2787 or MetaCyc_GHC2_2830_MONOMER | -
UDP-N-acetylmuramate:NADP+ oxidoreductase | H(+) + UDP-N-acetyl-3-O-(1-carboxylatovinyl)-alpha-D-glucosamine + NADPH ⇌ NADP(+) + UDP-N-acetyl-alpha-D-muramate | intracellular | 1.1.1.158 | Dacet_0478 or MetaCyc_GHC2_487_MONOMER | -
UDP-N-acetylmuramate:NADP+ oxidoreductase | H(+) + NADH(2-) + UDP-N-acetyl-3-O-(1-carboxylatovinyl)-alpha-D-glucosamine ⇌ UDP-N-acetyl-alpha-D-muramate + NAD(+) | intracellular | 1.1.1.158 | Dacet_0478 | -
UDP-glucose:NAD+ 6-oxidoreductase | H2O + UDP-D-glucose(2-) + 2 NAD(+) ⇌ 3 H(+) + 2 NADH(2-) + UDP-alpha-D-glucuronate(3-) | intracellular | 1.1.1.22 | Dacet_2439 or MetaCyc_GHC2_2475_MONOMER | -
UDP-glucuronate 4-epimerase | UDP-alpha-D-galacturonate ⇌ UDP-alpha-D-glucuronate(3-) | intracellular | 5.1.3.6 | Dacet_2391 | -
GDP-mannose 4,6-hydro-lyase (GDP-4-dehydro-6-deoxy-D-mannose-forming) | H2O + GDP-4-dehydro-6-deoxy-alpha-D-mannose(2-) ⇌ GDP-alpha-D-mannose | intracellular | 4.2.1.47 | Dacet_2692 or Dacet_2788 or MetaCyc_GHC2_2734_MONOMER or MetaCyc_GHC2_2831_MONOMER | -
GTP:alpha-D-mannose-1-phosphate guanylyltransferase | H(+) + GTP + alpha-D-mannose 1-phosphate(2-) ⇌ diphosphate(3-) + GDP-alpha-D-mannose | intracellular | 2.7.7.13 | Dacet_0438 or Dacet_2680 or MetaCyc_GHC2_2722_MONOMER or MetaCyc_GHC2_2737_MONOMER or MetaCyc_GHC2_2820_MONOMER or MetaCyc_GHC2_2832_MONOMER | -
GDP:D-mannose-1-phosphate guanylyltransferase | H(+) + GDP-alpha-D-mannose + phosphate ⇌ H(+) + GDP(2-) + alpha-D-mannose 1-phosphate(2-) | intracellular | 2.7.7.22 | Dacet_0438 or Dacet_2680 | -
D-mannose 6-phosphate 1,6-phosphomutase | alpha-D-mannose 1-phosphate(2-) ⇌ D-mannopyranose 6-phosphate(2-) | intracellular | 5.4.2.8 | Dacet_0438 or Dacet_0873 or Dacet_2679 or Dacet_2790 or MetaCyc_GHC2_886_MONOMER or MetaCyc_GHC2_2721_MONOMER or MetaCyc_GHC2_2833_MONOMER | -
Protein-N(pai)-phosphohistidine:sugar N(pai)-phosphotransferase | 2 H(+) + D-mannopyranose 6-phosphate(2-) + Protein histidine ⇌ D-mannopyranose + Protein N(pi)-phospho-L-histidine | intracellular | 2.7.1.69 | Dacet_1314 or Dacet_1315 or Dacet_1317 | -
ATP:D-mannose 6-phosphotransferase | H(+) + D-mannopyranose 6-phosphate(2-) + ADP ⇌ D-mannopyranose + ATP | intracellular | 2.7.1.1, 2.7.1.7 | Dacet_1314 or Dacet_1315 or Dacet_1317 | -
D-mannose-6-phosphate aldose-ketose-isomerase | beta-D-fructofuranose 6-phosphate(2-) ⇌ D-mannopyranose 6-phosphate(2-) | intracellular | 5.3.1.8 | MetaCyc_GHC2_2832_MONOMER | -
UTP:alpha-D-glucose-1-phosphate uridylyltransferase | H(+) + diphosphate(3-) + UDP-D-glucose(2-) ⇌ H(+) + UTP (3-) + alpha-D-glucose 1-phosphate(2-) | intracellular | 2.7.7.9 | Dacet_1839 or MetaCyc_GHC2_1863_MONOMER | -
alpha-D-Glucose 1-phosphate 1,6-phosphomutase | alpha-D-glucose 6-phosphate(2-) ⇌ alpha-D-glucose 1-phosphate(2-) | intracellular | 5.4.2.10, 5.4.2.2, 5.4.2.5, 5.4.2.6, 5.4.2.8 | Dacet_0873 or MetaCyc_GHC2_2812_MONOMER | -
UDP-glucose:alpha-D-galactose-1-phosphate uridylyltransferase | alpha-D-galactose 1-phosphate(2-) + UDP-D-glucose(2-) ⇌ alpha-D-glucose 1-phosphate(2-) + UDP-alpha-D-galactose | intracellular | 2.7.7.12 | Dacet_0435 or MetaCyc_GHC2_444_MONOMER | -
UTP:alpha-D-galactose-1-phosphate uridylyltransferase | H(+) + diphosphate(3-) + UDP-alpha-D-galactose ⇌ H(+) + UTP (3-) + alpha-D-galactose 1-phosphate(2-) | intracellular | 2.7.7.10 | Dacet_0435 | -
UTP:N-acetyl-alpha-D-glucosamine-1-phosphate uridylyltransferase | H(+) + diphosphate(3-) + UDP-N-acetyl-alpha-D-glucosamine(2-) ⇌ H(+) + UTP (3-) + N-acetyl-alpha-D-glucosamine 1-phosphate(2-) | intracellular | 2.7.7.23 | Dacet_2836 or MetaCyc_GHC2_2883_MONOMER | -
Acetyl-CoA:D-glucosamine-1-phosphate N-acetyltransferase | H(+) + CoA + N-acetyl-alpha-D-glucosamine 1-phosphate(2-) ⇌ acetyl-CoA(4-) + alpha-D-glucosamine 1-phosphate(1-) | intracellular | 2.3.1.157 | Dacet_2836 or MetaCyc_GHC2_2883_MONOMER | -
acetyl-CoA:UDP-4-amino-4,6-dideoxy-N-acetyl-beta-L-altrosamine 4-N-acetyltransferase | H(+) + CoA + UDP-2,4-diacetamido-2,4,6-trideoxy-beta-L-altrose ⇌ acetyl-CoA(4-) + UDP-4-amino-4,6-dideoxy-N-acetyl-beta-L-altrosamine | intracellular | 2.3.1.202 | - | -
UDP-4-amino-4,6-dideoxy-N-acetyl-beta-L-altrosamine:2-oxoglutarate aminotransferase | 2-oxoglutarate + UDP-4-amino-4,6-dideoxy-N-acetyl-beta-L-altrosamine ⇌ UDP-2-acetamido-2,6-dideoxy-beta-L-arabino-hex-4-ulose + L-glutamate | intracellular | 2.6.1.92 | MetaCyc_GHC2_436_MONOMER | -
UDP-N-acetylglucosamine hydro-lyase (inverting; UDP-2-acetamido-2,6-dideoxy-beta-L-arabino-hexos-4-ulose-forming) | UDP-N-acetyl-alpha-D-glucosamine(2-) ⇌ UDP-2-acetamido-2,6-dideoxy-beta-L-arabino-hex-4-ulose + H2O | intracellular | 4.2.1.115 | Dacet_0426 or MetaCyc_GHC2_435_MONOMER | -
L-glutamine:D-fructose-6-phosphate isomerase (deaminating) | L-glutamine zwitterion + beta-D-fructofuranose 6-phosphate(2-) ⇌ 2-ammonio-2-deoxy-D-glucopyranose 6-phosphate(1-) + L-glutamate | intracellular | 2.6.1.16 | Dacet_0254 or Dacet_2829 or MetaCyc_GHC2_254_MONOMER | -
D-Glucosamine 1-phosphate 1,6-phosphomutase | alpha-D-glucosamine 1-phosphate(1-) ⇌ 2-ammonio-2-deoxy-D-glucopyranose 6-phosphate(1-) | intracellular | 5.4.2.10, 5.4.2.2 | Dacet_1300 or MetaCyc_GHC2_1313_MONOMER | -
D-glucosamine-6-phosphate aminohydrolase (ketol isomerizing) | H2O + 2-ammonio-2-deoxy-D-glucopyranose 6-phosphate(1-) ⇌ NH4(+) + beta-D-fructofuranose 6-phosphate(2-) | intracellular | 3.5.99.6 | Dacet_2829 or Dacet_0254 | -
alpha-D-Glucose 6-phosphate ketol-isomerase | beta-D-fructofuranose 6-phosphate(2-) ⇌ alpha-D-glucose 6-phosphate(2-) | intracellular | 5.3.1.9 | Dacet_1293 or MetaCyc_GHC2_1306_MONOMER | -
ATP:alpha-D-glucose 6-phosphotransferase | H(+) + alpha-D-glucose 6-phosphate(2-) + ADP ⇌ ATP + alpha-D-glucose | intracellular | 2.7.1.1, 2.7.1.2 | Dacet_2223 | -
Polyphosphate:D-glucose 6-phosphotransferase | an oligophosphate + alpha-D-glucose ⇌ an oligophosphate + alpha-D-glucose 6-phosphate(2-) | intracellular | 2.7.1.63 | Dacet_2223 | -
ATP:D-fructose 6-phosphotransferase | H(+) + ADP + beta-D-fructofuranose 6-phosphate(2-) ⇌ beta-D-fructofuranose + ATP | intracellular | 2.7.1.1, 2.7.1.4 | Dacet_2942 | -
UDP-glucose 4-epimerase | UDP-D-glucose(2-) ⇌ UDP-alpha-D-galactose | intracellular | 5.1.3.2 | MetaCyc_GHC2_2476_MONOMER | -
CTP:pseudaminate cytidylyltransferase | H(+) + diphosphate(3-) + CMP-pseudaminate ⇌ pseudaminate + CTP(3-) | intracellular | 2.7.7.81, 2.7.7.- | - | -
phosphoenolpyruvate:2,4-bis(acetylamino)-2,4,6-trideoxy-beta-L-altropyranose transferase (phosphate-hydrolysing, 2,7-acetylamino-transfering, 2-carboxy-2-oxoethyl-forming) | H2O + 2,4-diacetamido-2,4,6-trideoxy-beta-L-altrose + phosphoenolpyruvate ⇌ pseudaminate + phosphate | intracellular | 2.5.1.97 | Dacet_0631 or MetaCyc_GHC2_641_MONOMER | -
Phosphoenolpyruvate:UDP-N-acetyl-D-glucosamine 1-carboxyvinyl-transferase | UDP-N-acetyl-alpha-D-glucosamine(2-) + phosphoenolpyruvate ⇌ UDP-N-acetyl-3-O-(1-carboxylatovinyl)-alpha-D-glucosamine + phosphate | intracellular | 2.5.1.7 | Dacet_2298 or MetaCyc_GHC2_2330_MONOMER | -
phosphoenolpyruvate:N-acetyl-D-mannosamine C-(1-carboxyvinyl)transferase (phosphate-hydrolysing, 2-carboxy-2-oxoethyl-forming) | H2O + N-acetyl-alpha-D-mannosamine + phosphoenolpyruvate ⇌ N-acetylneuraminate + phosphate | intracellular | 2.5.1.56, 4.1.3.19 | Dacet_0450 | -
phosphoenolpyruvate:N-acetyl-D-mannosamine-6-phosphate C-(1-carboxyvinyl)transferase (phosphate-hydrolysing, 2-carboxy-2-oxoethyl-forming) | N-acetyl-D-mannosamine-6-phosphate + H2O + phosphoenolpyruvate ⇌ N-acetylneuraminate-9-phosphate + phosphate | intracellular | 2.5.1.56, 2.5.1.57 | Dacet_0450 or MetaCyc_GHC2_459_MONOMER or MetaCyc_GHC2_641_MONOMER | -
UDP-2,4-bis(acetamido)-2,4,6-trideoxy-beta-L-altropyranose hydrolase | H2O + UDP-2,4-diacetamido-2,4,6-trideoxy-beta-L-altrose ⇌ H(+) + UDP + 2,4-diacetamido-2,4,6-trideoxy-beta-L-altrose | intracellular | 3.6.1.57 | - | -